SRR9220559.asm1 (Gibbons-Lab/2021_microbiome_course_data): Cell Wall/Membrane/Envelope Metabolism
Organism: an organism or community that the file does not name
3 reactions and 3 genes.
The model file names no subsystems; reactions are grouped by the subsystem or pathway that their identifiers have in BiGG, VMH, KEGG or MetaCyc, so a group may be only a fragment of its pathway.

reaction | equation | compartment | EC | gene rule | PMID
Myo-inositol 1-phosphatase | H2O + 1D-myo-Inositol 1-phosphate => Myo-Inositol + Phosphate | cytosol | - | k141_99_53 | -
UDP-N-acetylglucosamine diphosphorylase | N-Acetyl-D-glucosamine 1-phosphate + UTP + H+ => Diphosphate + UDP-N-acetyl-D-glucosamine | cytosol | - | k141_50_17 | -
UDP-N-acetylglucosamine 1-carboxyvinyltransferase | Phosphoenolpyruvate + UDP-N-acetyl-D-glucosamine => Phosphate + UDP-N-acetyl-3-O-(1-carboxyvinyl)-D-glucosamine | cytosol | - | k141_57_29 | -